One subsystem of all_models_refined (auz107/DS_Lab), a genome-scale metabolic model of Scheffersomyces stipitis: 11 reactions and 11 genes.

1. (R)-Mevalonate:NADP+ oxidoreductase (CoA acylating)
   2 H+_H + 2 NADPH_C21H30N7O17P3 + (S)-3-Hydroxy-3-methylglutaryl-CoA_C27H44N7O20P3S => CoA_C21H36N7O16P3S + 2 NADP+_C21H29N7O17P3 + (R)-Mevalonate_C6H12O4
   Genes: PICST_72872

2. ATP:(R)-mevalonate 5-phosphotransferase
   ATP_C10H16N5O13P3 + (R)-Mevalonate_C6H12O4 => ADP_C10H15N5O10P2 + (R)-5-Phosphomevalonate_C6H13O7P
   Genes: PICST_40742

3. ATP:(R)-5-phosphomevalonate phosphotransferase
   ATP_C10H16N5O13P3 + (R)-5-Phosphomevalonate_C6H13O7P => ADP_C10H15N5O10P2 + (R)-5-Diphosphomevalonate_C6H14O10P2
   Genes: PICST_52257

4. ATP:(R)-5-diphosphomevalonate carboxy-lyase (adding ATP;
   ATP_C10H16N5O13P3 + (R)-5-Diphosphomevalonate_C6H14O10P2 => ADP_C10H15N5O10P2 + Orthophosphate_H3PO4 + CO2_CO2 + Isopentenyl diphosphate_C5H12O7P2
   Genes: PICST_90752

5. Coq1
   2 Isopentenyl diphosphate_C5H12O7P2 + Geranylgeranyl diphosphate_C20H36O7P2 => 2 Diphosphate_P2H4O7 + all-trans-Hexaprenyl diphosphate_C30H52O7P2

6. Dimethylallyl-diphosphate:isopentenyl-diphosphate
   Dimethylallyl diphosphate_C5H12O7P2 + Isopentenyl diphosphate_C5H12O7P2 => Diphosphate_P2H4O7 + Geranyl diphosphate_C10H20O7P2
   Genes: PICST_46658 or PICST_89338

7. Geranyl-diphosphate:isopentenyl-diphosphate geranyltrans-transferase
   Isopentenyl diphosphate_C5H12O7P2 + Geranyl diphosphate_C10H20O7P2 => Diphosphate_P2H4O7 + trans,trans-Farnesyl diphosphate_C15H28O7P2
   Genes: PICST_46658 and PICST_89338

8. trans,trans-Farnesyl-diphosphate:isopentenyl-diphosphate
   trans,trans-Farnesyl diphosphate_C15H28O7P2 + Isopentenyl diphosphate_C5H12O7P2 => Diphosphate_P2H4O7 + Geranylgeranyl diphosphate_C20H36O7P2
   Genes: PICST_32799 and PICST_46658 and PICST_55783

9. Farnesyl diphosphate:Isopentenyl diphosphate farnesyl cistransferase
   trans,trans-Farnesyl diphosphate_C15H28O7P2 + 14 Isopentenyl diphosphate_C5H12O7P2 => 14 Diphosphate_P2H4O7 + Dehydrodolichol diphosphate
   Genes: PICST_29164 or PICST_41956 or PICST_29164

10. Dehydrodolichol diphosphate
   Dehydrodolichol diphosphate <=> Dolichyl diphosphate

11. Isopentenyl-diphosphate delta3-delta2-isomerase
   Isopentenyl diphosphate_C5H12O7P2 => Dimethylallyl diphosphate_C5H12O7P2
   Genes: PICST_68990

Subsystem: Terpenoid backbone biosynthesis